Pathway: RNA polymerase - Brucella suis ATCC 23445
KEGG pathway bmt03020
Organism: Brucella suis ATCC 23445 (Prokaryotes > Bacteria > Alphaproteobacteria > Brucella)
Derived from the reference map by orthology, which does not show that the pathway is active here.
Class: Genetic Information Processing > Transcription

Genes:
- rpoB (BSUIS_A1291): DNA-directed RNA polymerase, beta subunit [K03043; EC 2.7.7.6]
- rpoC (BSUIS_A1290): DNA-directed RNA polymerase, beta' subunit [K03046; EC 2.7.7.6]
- rpoA (BSUIS_A1257): DNA-directed RNA polymerase, alpha subunit [K03040; EC 2.7.7.6]
- rpoZ (BSUIS_A0679): DNA-directed RNA polymerase, omega subunit [K03060; EC 2.7.7.6]
